1287066.3 (emmamglass/PATHGENN): Exchange and demand reactions
Organism: Enterococcus faecalis DENG1
50 reactions.

Boundary reactions, extracellular, both ways: Na+; L-Valine; Thyminose; 5-Hydroxyisourate; L-Proline; L-Phenylalanine; K+; Co2+; L-Glutamate; BIOT; L-Tryptophan; Folate; Sulfate; Riboflavin; Ca2+; Mg; Nicotinamide; L-Methionine; Tetrathionate; PAN; L-Tyrosine; Cl-; Deoxycytidine; L-Leucine; L-Cysteine; Fe2+; Deoxyadenosine; Phosphate; L-Histidine; Mn2+; Pyridoxol; Thiamin; Citrulline; H2O; H+; Sulfite; Glucose-1-phosphate; methymenaquinol 7; L-Alanine; L-Arginine; L-Asparagine; L-Aspartate; L-Glutamine; Glycine; L-Isoleucine; L-Lysine; L-Serine; L-Threonine; D-Glucose.
Boundary reactions, cytosol, leaves the system: Biomass.